# ABC transporters - Sphingobium sp. YBL2
KEGG pathway syb02010
Organism: Sphingobium sp. YBL2 (Prokaryotes > Bacteria > Alphaproteobacteria > Sphingobium)
Derived from the reference map by orthology, which does not show that the pathway is active here.
Only part of this genome's gene assignments is listed here.
Class: Environmental Information Processing > Membrane transport

Interactions and regulation (reference wiring, genes placed by orthology)
- Orthophosphate is linked to the complex of TZ53_01410 [pstB] + TZ53_01405 [pstA] (relation type not given).
- Nitrate/Nitrite/Cyanate is linked to TZ53_18670 [nrtC] (relation type not given).
- Capsular polysaccharide is linked to the complex of TZ53_02210 [kpsM] + TZ53_02205 [kpsT] (relation type not given).
- Alkanesulfonate is linked to the complex of TZ53_08935 [ssuB]/TZ53_16030 [ssuB] + TZ53_16025 [ssuC] (relation type not given).
- Molybdate is linked to TZ53_11845 [modC] (relation type not given).
- Lipopolysaccharide is linked to the complex of TZ53_10725 [lptB] + TZ53_00185 [lptG] (relation type not given).
- Heme is linked to TZ53_13770 [ccmA] (relation type not given).

Genes
- TZ53_11845: molybdenum ABC transporter ATP-binding protein [K02017; EC 7.3.2.5]
- TZ53_01410: phosphate ABC transporter ATP-binding protein [K02036; EC 7.3.2.1]
- TZ53_01405: phosphate ABC transporter permease [K02038]
- TZ53_13770: cytochrome C biogenesis protein CcmA [K02193; EC 7.6.2.5]
- TZ53_10725: ABC transporter ATP-binding protein [K06861; EC 7.5.2.5]
- TZ53_02210: capsule biosynthesis protein [K09688]
- TZ53_02205: ATP-binding protein [K09689; EC 7.6.2.12]
- TZ53_10085: cell division protein FtsE [K09812]
- TZ53_00185: permease [K11720]
- TZ53_03675: ABC transporter ATPase [K12536]
- TZ53_19330: ABC transporter ATPase [K12536]
- TZ53_16355: ATP-binding protein [K12541]
- TZ53_16025: ABC transporter permease [K15554]
- TZ53_08935: sulfonate ABC transporter ATP-binding protein [K15555; EC 7.6.2.14]
- TZ53_16030: sulfonate ABC transporter ATP-binding protein [K15555; EC 7.6.2.14]
- TZ53_18670: nitrate ABC transporter ATP-binding protein [K15578; EC 7.3.2.4]
